One subsystem of Leptolyngbya_sp.O-77 (paromita98/RECONSTRUCTION-OF-GENOME-SCALE-METABOLIC-MODEL), a genome-scale metabolic model of an organism or community that the file does not name: 3 reactions and 1 gene.

- H+ + O2 + NADPH + N,N-Dimethylaniline <=> H2O + NADP + N,N-Dimethylaniline N-oxide in the cytosol. N,N-dimethylaniline,NADPH:oxygen oxidoreductase(N-oxide-forming) (EC 1.14.13.8, 1.13.12.11), encoded by NZ_AP017367_1_3408212_3409462. KEGG R03344; MetaNetX MNXR108107.
- O2 + NADH + (CH3)3N => H2O + NAD + (CH3)3NO in the cytosol. N,N,N-trimethylamine,NADPH:oxygen oxidoreductase (N-oxide-forming) (EC 1.14.13.8, 1.13.12.11), encoded by NZ_AP017367_1_3408212_3409462.
- O2 + NADPH + Tamoxifen <=> H2O + NADP + Tamoxifen N-oxide in the cytosol. tamoxifen,NADPH:oxygen oxidoreductase (N-oxide-forming) (EC 1.14.13.8, 1.13.12.11), encoded by NZ_AP017367_1_3408212_3409462. KEGG R08266; MetaNetX MNXR111821.

Subsystem: taurine biosynthesis II